AGORA2 Neisseria mucosa ATCC 25996: Peptide metabolism
Organism: Neisseria mucosa ATCC 25996
18 reactions and 3 genes.
Reactions are grouped by the subsystem they have in other AGORA2 strains.

reaction | equation | compartment | EC | gene rule | PMID
Hydrolysis of L-alanyl-L-aspartate | L-alanyl-L-aspartate + H2O ⇌ L-alanine + L-aspartate | cytoplasm | 3.4.11.23 | g.2185.peg.1855 or g.2185.peg.154 or g.2185.peg.2163 | -
Hydrolysis of L-alanyl-L-glutamine | L-alanyl-L-glutamine + H2O ⇌ L-alanine + L-glutamine | cytoplasm | 3.4.11.23 | g.2185.peg.1855 or g.2185.peg.154 or g.2185.peg.2163 | -
Hydrolysis of L-alanyl-L-glutamate | L-alanyl-L-glutamate + H2O ⇌ L-alanine + L-glutamate | cytoplasm | 3.4.11.23 | g.2185.peg.1855 or g.2185.peg.154 or g.2185.peg.2163 | -
Hydrolysis of L-alanylglycine | L-alanylglycine + H2O ⇌ L-alanine + Glycine | cytoplasm | 3.4.11.23 | g.2185.peg.1855 or g.2185.peg.154 or g.2185.peg.2163 | -
Hydrolysis of L-alanyl-L-histidine | L-alanyl-L-histidine + H2O ⇌ L-alanine + L-histidine | cytoplasm | 3.4.11.23 | g.2185.peg.1855 or g.2185.peg.154 or g.2185.peg.2163 | -
Hydrolysis of L-alanyl-L-leucine | L-alanyl-L-leucine + H2O ⇌ L-alanine + L-leucine | cytoplasm | 3.4.11.23 | g.2185.peg.1855 or g.2185.peg.154 or g.2185.peg.2163 | -
Hydrolysis of L-alanyl-L-threonine | L-alanyl-L-threonine + H2O ⇌ L-alanine + L-threonine | cytoplasm | 3.4.11.23 | g.2185.peg.1855 or g.2185.peg.154 or g.2185.peg.2163 | -
Hydrolysis of L-methionyl-L-alanine | H2O + L-methionyl-L-alanine ⇌ L-alanine + L-methionine | cytoplasm | 3.4.11.23 | g.2185.peg.1855 or g.2185.peg.154 or g.2185.peg.2163 | -
Hydrolysis of Glycyl-L-methionine | Glycyl-L-methionine + H2O ⇌ Glycine + L-methionine | cytoplasm | 3.4.11.23 | g.2185.peg.1855 or g.2185.peg.154 or g.2185.peg.2163 | -
Hydrolysis of Glycyl-L-asparagine | Glycyl-L-asparagine + H2O ⇌ L-asparagine + Glycine | cytoplasm | 3.4.11.23 | g.2185.peg.1855 or g.2185.peg.154 or g.2185.peg.2163 | -
Hydrolysis of Glycyl-L-aspartate | Glycyl-L-aspartate + H2O ⇌ L-aspartate + Glycine | cytoplasm | 3.4.11.23 | g.2185.peg.1855 or g.2185.peg.154 or g.2185.peg.2163 | -
Hydrolysis of Glycyl-L-glutamine | Glycyl-L-glutamine + H2O ⇌ L-glutamine + Glycine | cytoplasm | 3.4.11.23 | g.2185.peg.1855 or g.2185.peg.154 or g.2185.peg.2163 | -
Hydrolysis of Glycyl-L-glutamate | Glycyl-L-glutamate + H2O ⇌ L-glutamate + Glycine | cytoplasm | 3.4.11.23 | g.2185.peg.1855 or g.2185.peg.154 or g.2185.peg.2163 | -
Hydrolysis of Glycylleucine | Glycylleucine + H2O ⇌ Glycine + L-leucine | cytoplasm | 3.4.11.2 | g.2185.peg.1855 or g.2185.peg.154 or g.2185.peg.2163 | -
Hydrolysis of Glycylphenylalanine | Glycylphenylalanine + H2O ⇌ Glycine + L-phenylalanine | cytoplasm | 3.4.11.2 | g.2185.peg.1855 or g.2185.peg.154 or g.2185.peg.2163 | -
Hydrolysis of Prolylglycine | Glycylproline + H2O ⇌ Glycine + L-proline | cytoplasm | 3.4.13.18 | g.2185.peg.1855 or g.2185.peg.154 or g.2185.peg.2163 | -
Hydrolysis of Glycyl-L-tyrosine | Glycyl-L-tyrosine + H2O ⇌ Glycine + L-tyrosine | cytoplasm | 3.4.11.23 | g.2185.peg.1855 or g.2185.peg.154 or g.2185.peg.2163 | -
Gly-Cys aminopeptidase | Gly-Cys + H2O → L-cysteine + Glycine | cytoplasm | - | g.2185.peg.1855 or g.2185.peg.154 or g.2185.peg.2163 | -

Genes: g.2185.peg.1855, g.2185.peg.154, g.2185.peg.2163